Alanine and aspartate metabolism in Listeria monocytogenes
Subsystem of Listeria_monocytogenes_SLCC_2378 (opencobra/cobratoolbox), a genome-scale metabolic model of Listeria monocytogenes. It holds 10 reactions and 15 genes.

1. Alanine dehydrogenase (EC 1.4.1.1) (ALAD_R)
   Water + Nicotinamide adenine dinucleotide + L-alanine <-> proton + Nicotinamide adenine dinucleotide - reduced + pyruvate + Ammonium  (cytosol)
   Genes: 879088.6.peg.1601

2. alanine racemase (ALAR), EC 5.1.1.1
   L-alanine <-> D-alanine  (cytosol)
   Genes: 879088.6.peg.907

3. D-alanine--D-alanine ligase (EC 6.3.2.4) (ALAALA)
   ATP + 2 D-alanine -> proton + hydrogenphosphate + ADP + D-Alanyl-D-alanine  (cytosol)
   Genes: 879088.6.peg.875

4. D-Amino acid dehydrogenase (DAAD), EC 1.4.99.1
   Water + D-alanine + Flavin adenine dinucleotide oxidized -> pyruvate + Ammonium + Flavin adenine dinucleotide reduced  (cytosol)
   Genes: 879088.6.peg.1935

5. argininosuccinate lyase (ARGSL), EC 4.3.2.1
   N(omega)-(L-Arginino)succinate <-> Fumarate + L-argininium(1+)  (cytosol)
   Genes: 879088.6.peg.1797 or 879088.6.peg.2120

6. argininosuccinate synthase, reversible (ARGSSr)
   ATP + L-aspartate(1-) + L-citrulline <-> proton + AMP + Diphosphate + N(omega)-(L-Arginino)succinate  (cytosol)
   Genes: 879088.6.peg.2119

7. asparagine synthase (glutamine-hydrolysing) (ASNS1), EC 6.3.5.4
   Water + ATP + L-glutamine + L-aspartate(1-) -> proton + AMP + Diphosphate + L-glutamate(1-) + L-asparagine  (cytosol)
   Genes: 879088.6.peg.1687

8. L-Asparagine amidohydrolase Alanine and aspartate metabolism / Cyanoamino acid metabolism / Nitrogen metabolism EC:3.5.1.1 EC:3.5.1.38 (r0127)
   Water + L-asparagine -> Ammonium + L-aspartate(1-)  (cytosol)
   Genes: 879088.6.peg.1965

9. L-aspartase (ASPT), EC 4.3.1.1
   L-aspartate(1-) -> Ammonium + Fumarate  (cytosol)
   Genes: 879088.6.peg.1248 or 879088.6.peg.1457 or 879088.6.peg.2381

10. aspartate transaminase (ASPTA), EC 2.6.1.1
   2-Oxoglutarate + L-aspartate(1-) <-> L-glutamate(1-) + Oxaloacetate  (cytosol)
   Genes: 879088.6.peg.1922 or 879088.6.peg.2322 or 879088.6.peg.2377

Genes: 879088.6.peg.875, 879088.6.peg.1601, 879088.6.peg.907, 879088.6.peg.1797, 879088.6.peg.2120, 879088.6.peg.2119, 879088.6.peg.1687, 879088.6.peg.1248, 879088.6.peg.1457, 879088.6.peg.2381, 879088.6.peg.1922, 879088.6.peg.2322, 879088.6.peg.2377, 879088.6.peg.1935, 879088.6.peg.1965